folate transformations I in an organism or community that the file does not name
Subsystem of output_orthofinder_from_HS (PaulineGHG/aucomana), a genome-scale metabolic model of an organism or community that the file does not name. It holds 8 reactions and 7 genes.

- a 5-methyltetrahydrofolate + NAD(P)+ <=> a 5,10-methylenetetrahydrofolate + NAD(P)H + H+ in the cytosol. 5,10-methylenetetrahydrofolate reductase, encoded by LF82_1321.
- glycine + a tetrahydrofolate + NAD+ <=> a 5,10-methylenetetrahydrofolate + ammonium + CO2 + NADH in the cytosol. glycine cleavage system H protein, encoded by LF82_0819.
- L-serine + a tetrahydrofolate <=> a 5,10-methylenetetrahydrofolate + glycine + H2O in the cytosol. serine hydroxymethyltransferase, encoded by LF82_0891.
- a 5,10-methylenetetrahydrofolate + NADP+ <=> a 5,10-methenyltetrahydrofolate + NADPH in the cytosol. methylenetetrahydrofolate dehydrogenase/methenyltetrahydrofolate cyclohydrolase, encoded by LF82_0724.
- a 5,10-methenyltetrahydrofolate + H2O <=> an N10-formyltetrahydrofolate + H+ in the cytosol. methylenetetrahydrofolate dehydrogenase/methenyltetrahydrofolate cyclohydrolase, encoded by LF82_0724.
- an N10-formyltetrahydrofolate + H2O => a tetrahydrofolate + formate + H+ in the cytosol. formyltetrahydrofolate deformylase, encoded by LF82_1786.
- a (6S)-5-formyltetrahydrofolate + ATP => a 5,10-methenyltetrahydrofolate + ADP + phosphate in the cytosol. 5,10-methenyltetrahydrofolate synthetase, encoded by LF82_3168.
- L-homocysteine + a 5-methyltetrahydrofolate => L-methionine + a tetrahydrofolate in the cytosol. methionine synthase, encoded by LF82_1323.